2702.481 (emmamglass/bacterialvaginosis_interactions): Selenocompound metabolism
Organism: Gardnerella vaginalis
4 reactions and 11 genes.
The model file names no subsystems; reactions are grouped by the subsystem or pathway that their identifiers have in BiGG, VMH, KEGG or MetaCyc, so a group may be only a fragment of its pathway.
Gene identifiers with a prefix, such as psyh:D0S48_18060, appear to be sequence matches in KEGG and can belong to other species.

- Selenite + 3 NADPH + 4 H+ <-> Selenide + 3 H2O + 3 NADP in the cytosol. Hydrogen selenide:NADP+ oxidoreductase (EC 1.8.1.-, 1.8.1.9), encoded by psyh:D0S48_18060 or tsm:ASU32_13775 or cmr:Cycma_1744 or gvg:HMPREF0421_20118.
- Methylselenic acid + 2 NADPH + 3 H+ <-> Methaneselenol + 2 H2O + 2 NADP in the cytosol. methaneselenol:NADP+ oxidoreductase (EC 1.8.1.9), encoded by psyh:D0S48_18060 or tsm:ASU32_13775 or cmr:Cycma_1744 or gvg:HMPREF0421_20118.
- Selenate + ATP <-> PPi + Adenylylselenate in the cytosol. ATP:selenate adenylyltransferase (EC 2.7.7.4), encoded by rpe:RPE_1761 or abq:ABAZ39_06030 or gak:X907_0578 or azt:TSH58p_03810 or pmob:HG718_01310.
- 5-Methyltetrahydropteroyltri-L-glutamate + Selenohomocysteine <-> Selenomethionine + Tetrahydropteroyltri-L-glutamate in the cytosol. 5-methyltetrahydropteroyltri-L-glutamate:L-selenohomocysteine Se-methyltransferase (EC 2.1.1.13, 2.1.1.14), encoded by gvh:HMPREF9231_0819 or daa:AKL17_2636.